One subsystem of GCA_006742065.1 (dienerlab/2026_strain_course), a genome-scale metabolic model of an organism or community that the file does not name: 16 reactions and 6 genes.

reaction | equation | compartment | EC | gene rule | PMID
L-Aspartate:2-oxoglutarate aminotransferase | 2-Oxoglutarate + L-Aspartate <-> L-Glutamate + Oxaloacetate | cytosol | 2.6.1.1, 2.6.1.57, 2.6.1.27 | AP019716_1_1581 or AP019716_1_2242 or AP019716_1_612 or AP019716_1_792 or AP019716_1_831 | -
L-Tryptophan:2-oxoglutarate aminotransferase | 2-Oxoglutarate + L-Tryptophan <-> L-Glutamate + Indolepyruvate | cytosol | 2.6.1.1, 2.6.1.57, 2.6.1.27 | AP019716_1_1581 or AP019716_1_2242 or AP019716_1_612 or AP019716_1_792 or AP019716_1_831 | -
L-Phenylalanine:2-oxoglutarate aminotransferase | 2-Oxoglutarate + L-Phenylalanine <-> L-Glutamate + Phenylpyruvate | cytosol | 2.6.1.1, 2.6.1.57, 2.6.1.27 | AP019716_1_1581 or AP019716_1_2242 or AP019716_1_612 or AP019716_1_792 or AP019716_1_831 | -
L-Tyrosine:2-oxoglutarate aminotransferase | 2-Oxoglutarate + L-Tyrosine <-> L-Glutamate + p-hydroxyphenylpyruvate | cytosol | 2.6.1.1, 2.6.1.57, 2.6.1.27 | AP019716_1_1581 or AP019716_1_2242 or AP019716_1_612 or AP019716_1_792 or AP019716_1_831 | -
L-Cysteine:2-oxoglutarate aminotransferase | 2-Oxoglutarate + L-Cysteine <-> L-Glutamate + Mercaptopyruvate | cytosol | 2.6.1.1, 2.6.1.57, 2.6.1.27 | AP019716_1_1581 or AP019716_1_2242 or AP019716_1_612 or AP019716_1_792 or AP019716_1_831 | -
L-Cysteate:2-oxoglutarate aminotransferase | 2-Oxoglutarate + L-Cysteate <-> L-Glutamate + 3-Sulfopyruvate | cytosol | 2.6.1.1, 2.6.1.57, 2.6.1.27 | AP019716_1_1581 or AP019716_1_2242 or AP019716_1_612 or AP019716_1_792 or AP019716_1_831 | -
3-Sulfino-L-alanine:2-oxoglutarate aminotransferase | 2-Oxoglutarate + 3-Sulfinoalanine <-> L-Glutamate + 3-Sulfinopyruvate | cytosol | 2.6.1.1, 2.6.1.57, 2.6.1.27 | AP019716_1_1581 or AP019716_1_2242 or AP019716_1_612 or AP019716_1_792 or AP019716_1_831 | -
5-Hydroxy-L-tryptophan:2-oxoglutarate aminotransferase | 2-Oxoglutarate + 5-Hydroxy-L-tryptophan <-> L-Glutamate + 5-Hydroxyindolepyruvate | cytosol | 2.6.1.1, 2.6.1.57, 2.6.1.27 | AP019716_1_1581 or AP019716_1_2242 or AP019716_1_612 or AP019716_1_792 or AP019716_1_831 | -
L-erythro-4-Hydroxyglutamate:2-oxoglutarate aminotransferase | 2-Oxoglutarate + (2S,4R)-2-amino-4-hydroxypentanedioate <-> L-Glutamate + (2R)-2-hydroxy-4-oxopentanedioate | cytosol | 2.6.1.1, 2.6.1.57, 2.6.1.27 | AP019716_1_1581 or AP019716_1_2242 or AP019716_1_612 or AP019716_1_792 or AP019716_1_831 | -
4-hydroxyphenyllactate:NAD+ oxidoreductase | NAD + HPL <-> H+ + NADH + p-hydroxyphenylpyruvate | cytosol | 1.1.1.110 | AP019716_1_1811 | -
(R)-3-(4-hydroxyphenyl)lactate:NAD+ 2-oxidoreductase | NAD + (R)-3-(4-Hydroxyphenyl)lactate <-> H+ + NADH + p-hydroxyphenylpyruvate | cytosol | 1.1.1.110 | AP019716_1_1811 | -
4-Hydroxyphenyllactate:NADP+ oxidoreductase | NADP + HPL <-> H+ + NADPH + p-hydroxyphenylpyruvate | cytosol | 1.1.1.110 | AP019716_1_1811 | -
(R)-3-(4-hydroxyphenyl)lactate:NADP+ 2-oxidoreductase | NADP + (R)-3-(4-Hydroxyphenyl)lactate <-> H+ + NADPH + p-hydroxyphenylpyruvate | cytosol | 1.1.1.110 | AP019716_1_1811 | -
Phenyllactate:NAD+ oxidoreductase | NAD + PLCT <-> H+ + NADH + Phenylpyruvate | cytosol | 1.1.1.110 | AP019716_1_1811 | -
Phenyllactate:NADP+ oxidoreductase | NADP + PLCT <-> H+ + NADPH + Phenylpyruvate | cytosol | 1.1.1.110 | AP019716_1_1811 | -
Indolelactate:NAD+ oxidoreductase | NAD + Indolelactate <-> H+ + NADH + Indolepyruvate | cytosol | 1.1.1.110 | AP019716_1_1811 | -

Genes: AP019716_1_1581, AP019716_1_2242, AP019716_1_612, AP019716_1_792, AP019716_1_831, AP019716_1_1811

Subsystem: L-tryptophan degradation IV (via indole-3-lactate)